One subsystem of B_longum_NCC2705 (cumbof/muODE), a genome-scale metabolic model of an organism or community that the file does not name: 3 reactions and 1 gene.

reaction | equation | compartment | EC | gene rule | PMID
L-Leucine:2-oxoglutarate aminotransferase | 2-Oxoglutarate + L-Leucine <=> L-Glutamate + 4MOP | cytosol | 2.6.1.42 | NC_004307_2_539 | -
L-Valine:2-oxoglutarate aminotransferase | 2-Oxoglutarate + L-Valine <=> L-Glutamate + 3-Methyl-2-oxobutanoate | cytosol | 2.6.1.42 | NC_004307_2_539 | -
L-Isoleucine:2-oxoglutarate aminotransferase | 2-Oxoglutarate + L-Isoleucine <=> L-Glutamate + 3MOP | cytosol | 2.6.1.42 | NC_004307_2_539 | -

Subsystem: L-valine degradation I